Vitamins and Cofactor Biosynthesis in an organism or community that the file does not name
Subsystem of bin.5.orig (franciscozorrilla/metaGEM), a genome-scale metabolic model of an organism or community that the file does not name. It holds 4 reactions and 1 gene.
The model file names no subsystems; reactions are grouped by the subsystem or pathway that their identifiers have in BiGG, VMH, KEGG or MetaCyc, so a group may be only a fragment of its pathway.

- CoA + H2O → 2 H+ + Pantetheine 4'-phosphate + Adenosine 3',5'-bisphosphate in the cytosol. Acyl Carrier Protein Synthase (EC 3.6.1.-), no gene assigned.
- 2-C-methyl-D-erythritol 2,4-cyclodiphosphate + H+ + Ferredoxin (reduced form 4:2) → 1-hydroxy-2-methyl-2-(E)-butenyl 4-diphosphate + H2O + Ferredoxin (oxidized form 4:2) in the cytosol. 2C-methyl-D-erythritol 2,4 cyclodiphosphate dehydratase, encoded by NODE_3638_length_1574_cov_3_109941.
- FADH2 + H+ + 5,10-Methylenetetrahydrofolate → 5-Methyltetrahydrofolate + FAD in the cytosol. 5,10-methylenetetrahydrofolate reductase (FADH2) (EC 1.7.99.5), no gene assigned.
- D-4'-Phosphopantothenate + CTP + L-Cysteine → N-((R)-4-Phosphopantothenoyl)-L-cysteine + CDP + H+ + Phosphate in the cytosol. Phosphopantothenate-cysteine ligase (EC 6.3.2.5), no gene assigned.